A KEGG organism pathway
Organism: Pseudodesulfovibrio profundus (Prokaryotes > Bacteria > Thermodesulfobacteriota > Pseudodesulfovibrio)
Projected from a reference pathway through KEGG orthologs, so not all of it need apply to this organism.

[Reaction sequence 1]
1. Pyruvate => (S)-2-Acetolactate. (S)-2-Acetolactate + CO2 <=> 2 Pyruvate (R00226, EC 2.2.1.6). Catalysed by acetolactate synthase I/II/III large subunit: ilvB (DPRO_0665), ilvI (DPRO_0870); acetolactate synthase I/III small subunit: ilvN (DPRO_0664), ilvH (DPRO_0869), DPRO_1966.
2. (S)-2-Acetolactate <=> 3-Hydroxy-3-methyl-2-oxobutanoic acid (R05071, EC 1.1.1.86). Catalysed by ketol-acid reductoisomerase: ilvC (DPRO_0868).
3. 3-Hydroxy-3-methyl-2-oxobutanoic acid => (R)-2,3-Dihydroxy-3-methylbutanoate. (R)-2,3-Dihydroxy-3-methylbutanoate + NADP+ <=> 3-Hydroxy-3-methyl-2-oxobutanoic acid + NADPH + H+ (R04440, EC 1.1.1.86). Catalysed by ketol-acid reductoisomerase: ilvC.
- Alternative to steps 2-3: (S)-2-Acetolactate => (R)-2,3-Dihydroxy-3-methylbutanoate. (R)-2,3-Dihydroxy-3-methylbutanoate + NADP+ <=> (S)-2-Acetolactate + NADPH + H+ (R04439, EC 1.1.1.86). Catalysed by ketol-acid reductoisomerase: ilvC.
4. (R)-2,3-Dihydroxy-3-methylbutanoate => 3-Methyl-2-oxobutanoic acid. (R)-2,3-Dihydroxy-3-methylbutanoate <=> 3-Methyl-2-oxobutanoic acid + H2O (R04441, EC 4.2.1.9). Catalysed by dihydroxy-acid dehydratase: ilvD (DPRO_2593).
5. 3-Methyl-2-oxobutanoic acid <=> L-Valine. L-Valine + 2-Oxoglutarate <=> 3-Methyl-2-oxobutanoic acid + L-Glutamate (R01214, EC 2.6.1.42). Catalysed by branched-chain amino acid aminotransferase: DPRO_0159, ilvE (DPRO_0285).
6. New starting compound: 2-Oxobutanoate => (S)-2-Aceto-2-hydroxybutanoate. Pyruvate + 2-Oxobutanoate <=> (S)-2-Aceto-2-hydroxybutanoate + CO2 (R08648, EC 2.2.1.6). Catalysed by acetolactate synthase I/II/III large subunit: ilvB, ilvI; acetolactate synthase I/III small subunit: ilvN, ilvH, DPRO_1966.
7. (S)-2-Aceto-2-hydroxybutanoate <=> (R)-3-Hydroxy-3-methyl-2-oxopentanoate (R05069, EC 1.1.1.86). Catalysed by ketol-acid reductoisomerase: ilvC.
8. (R)-3-Hydroxy-3-methyl-2-oxopentanoate => (R)-2,3-Dihydroxy-3-methylpentanoate. (R)-2,3-Dihydroxy-3-methylpentanoate + NADP+ <=> (R)-3-Hydroxy-3-methyl-2-oxopentanoate + NADPH + H+ (R05068, EC 1.1.1.86). Catalysed by ketol-acid reductoisomerase: ilvC.
9. (R)-2,3-Dihydroxy-3-methylpentanoate => (S)-3-Methyl-2-oxopentanoic acid. (R)-2,3-Dihydroxy-3-methylpentanoate <=> (S)-3-Methyl-2-oxopentanoic acid + H2O (R05070, EC 4.2.1.9). Catalysed by dihydroxy-acid dehydratase: ilvD.
10. (S)-3-Methyl-2-oxopentanoic acid <=> L-Isoleucine. L-Isoleucine + 2-Oxoglutarate <=> (S)-3-Methyl-2-oxopentanoic acid + L-Glutamate (R02199, EC 2.6.1.42). Catalysed by branched-chain amino acid aminotransferase: DPRO_0159, ilvE.

[Reaction sequence 2]
1. Oxaloacetate + Acetyl-CoA => Citrate. Citrate + CoA <=> Acetyl-CoA + H2O + Oxaloacetate (R00351, EC 2.3.3.1). Catalysed by citrate synthase: gltA (DPRO_3277).
2. Citrate => Isocitrate. Citrate <=> cis-Aconitate + H2O (R01325, EC 4.2.1.3). Catalysed by aconitate hydratase: DPRO_1639. Then: Isocitrate <=> cis-Aconitate + H2O (R01900, EC 4.2.1.3). Catalysed by aconitate hydratase: DPRO_1639. Alternatively: Citrate <=> Isocitrate (R01324, EC 4.2.1.3). Catalysed by aconitate hydratase: DPRO_1639.
3. Isocitrate => 2-Oxoglutarate. Isocitrate + NADP+ <=> Oxalosuccinate + NADPH + H+ (R01899, EC 1.1.1.42). Catalysed by isocitrate dehydrogenase: icd (DPRO_2879). Then: Oxalosuccinate <=> 2-Oxoglutarate + CO2 (R00268, EC 1.1.1.42). Catalysed by isocitrate dehydrogenase: icd. Alternatively: Isocitrate + NADP+ <=> 2-Oxoglutarate + CO2 + NADPH + H+ (R00267, EC 1.1.1.42). Catalysed by isocitrate dehydrogenase: icd.

[Reaction sequence 3]
1. L-Glutamate => N-Acetyl-L-glutamate. Acetyl-CoA + L-Glutamate <=> CoA + N-Acetyl-L-glutamate (R00259, EC 2.3.1.1). Catalysed by amino-acid N-acetyltransferase: DPRO_1535; glutamate N-acetyltransferase / amino-acid N-acetyltransferase: argJ (DPRO_2495).
2. N-Acetyl-L-glutamate => N-Acetyl-L-glutamate 5-phosphate. ATP + N-Acetyl-L-glutamate <=> ADP + N-Acetyl-L-glutamate 5-phosphate (R02649, EC 2.7.2.8). Catalysed by acetylglutamate kinase: argB (DPRO_3104).
3. N-Acetyl-L-glutamate 5-phosphate => N-Acetyl-L-glutamate 5-semialdehyde. N-Acetyl-L-glutamate 5-semialdehyde + Orthophosphate + NADP+ <=> N-Acetyl-L-glutamate 5-phosphate + NADPH + H+ (R03443, EC 1.2.1.38). Catalysed by N-acetyl-gamma-glutamyl-phosphate reductase: argC (DPRO_3335).
4. N-Acetyl-L-glutamate 5-semialdehyde => N-Acetylornithine. N-Acetylornithine + 2-Oxoglutarate <=> N-Acetyl-L-glutamate 5-semialdehyde + L-Glutamate (R02283, EC 2.6.1.11). Catalysed by acetylornithine/N-succinyldiaminopimelate aminotransferase: argD (DPRO_0381).
5. N-Acetylornithine => L-Ornithine. N-Acetylornithine + L-Glutamate <=> L-Ornithine + N-Acetyl-L-glutamate (R02282, EC 2.3.1.35). Catalysed by glutamate N-acetyltransferase / amino-acid N-acetyltransferase: argJ.

[Reaction sequence 4]
1. 3-Methyl-2-oxobutanoic acid + Acetyl-CoA => alpha-Isopropylmalate. alpha-Isopropylmalate + CoA <=> Acetyl-CoA + 3-Methyl-2-oxobutanoic acid + H2O (R01213, EC 2.3.3.13). Catalysed by 2-isopropylmalate synthase: leuA (DPRO_0148), cimA (DPRO_0842).
2. alpha-Isopropylmalate => (2R,3S)-3-Isopropylmalate. alpha-Isopropylmalate <=> 2-Isopropylmaleate + H2O (R03968, EC 4.2.1.33). Catalysed by 3-isopropylmalate/(R)-2-methylmalate dehydratase large subunit: leuC (DPRO_0149); 3-isopropylmalate/(R)-2-methylmalate dehydratase small subunit: leuD (DPRO_0150). Then: (2R,3S)-3-Isopropylmalate <=> 2-Isopropylmaleate + H2O (R04001, EC 4.2.1.33). Catalysed by 3-isopropylmalate/(R)-2-methylmalate dehydratase large subunit: leuC; 3-isopropylmalate/(R)-2-methylmalate dehydratase small subunit: leuD.
3. (2R,3S)-3-Isopropylmalate => 4-Methyl-2-oxopentanoate. (2R,3S)-3-Isopropylmalate + NAD+ <=> (2S)-2-Isopropyl-3-oxosuccinate + NADH + H+ (R04426, EC 1.1.1.85). Catalysed by 3-isopropylmalate dehydrogenase: leuB (DPRO_0151). Then: 4-Methyl-2-oxopentanoate + CO2 <=> (2S)-2-Isopropyl-3-oxosuccinate (R01652). Non-enzymatic.

[Reaction sequence 5 (genes listed for only part of it)]
1. Pyruvate + Thiamin diphosphate => 2-(alpha-Hydroxyethyl)thiamine diphosphate. Pyruvate + Thiamin diphosphate <=> 2-(alpha-Hydroxyethyl)thiamine diphosphate + CO2 (R00014, EC 2.2.1.6). Catalysed by acetolactate synthase I/II/III large subunit: ilvB, ilvI; acetolactate synthase I/III small subunit: ilvN, ilvH, DPRO_1966.
2. 2-(alpha-Hydroxyethyl)thiamine diphosphate + Enzyme N6-(lipoyl)lysine => [Dihydrolipoyllysine-residue acetyltransferase] S-acetyldihydrolipoyllysine + Thiamin diphosphate. Reaction R03270. No gene is listed for this step.
3. [Dihydrolipoyllysine-residue acetyltransferase] S-acetyldihydrolipoyllysine => Acetyl-CoA + Enzyme N6-(dihydrolipoyl)lysine. Reaction R02569. No gene is listed for this step.
- Alternative to steps 1-3: Pyruvate => Acetyl-CoA. Pyruvate + CoA + NAD+ <=> Acetyl-CoA + CO2 + NADH + H+ (R00209, EC 1.2.1.104). Catalysed by dihydrolipoyl dehydrogenase: DPRO_0765. Alternatively: 2 Reduced ferredoxin + Acetyl-CoA + CO2 + 2 H+ <=> 2 Oxidized ferredoxin + Pyruvate + CoA (R01196, EC 1.2.7.1, 1.2.7.11). Catalysed by 2-oxoglutarate/2-oxoacid ferredoxin oxidoreductase subunit alpha: DPRO_0291, korA (DPRO_1067), vorB (DPRO_1938); 2-oxoglutarate/2-oxoacid ferredoxin oxidoreductase subunit beta: DPRO_0292, korB (DPRO_1066), DPRO_1937; pyruvate-ferredoxin/flavodoxin oxidoreductase: por (DPRO_0228), por (DPRO_3827). Alternatively: Pyruvate + CoA + Oxidized flavodoxin <=> Acetyl-CoA + CO2 + Reduced flavodoxin (R10866, EC 1.2.8.1). Catalysed by pyruvate-ferredoxin/flavodoxin oxidoreductase: por.
4. Enzyme N6-(dihydrolipoyl)lysine => Enzyme N6-(lipoyl)lysine. Enzyme N6-(dihydrolipoyl)lysine + NAD+ <=> Enzyme N6-(lipoyl)lysine + NADH + H+ (R07618, EC 1.8.1.4). Catalysed by dihydrolipoyl dehydrogenase: DPRO_0765.

[Reaction sequence 6 (genes listed for only part of it)]
1. Pyruvate => (R)-2-Methylmalate. Reaction R07399. No gene is listed for this step.
2. (R)-2-Methylmalate => 2-Methylmaleate. (R)-2-Methylmalate <=> 2-Methylmaleate + H2O (R03896, EC 4.2.1.35). Catalysed by 3-isopropylmalate/(R)-2-methylmalate dehydratase large subunit: leuC; 3-isopropylmalate/(R)-2-methylmalate dehydratase small subunit: leuD.
3. 2-Methylmaleate => D-erythro-3-Methylmalate. 2-Methylmaleate + H2O <=> D-erythro-3-Methylmalate (R03898, EC 4.2.1.35). Catalysed by 3-isopropylmalate/(R)-2-methylmalate dehydratase large subunit: leuC; 3-isopropylmalate/(R)-2-methylmalate dehydratase small subunit: leuD.
4. D-erythro-3-Methylmalate => 2-Oxobutanoate. 2-Oxobutanoate + CO2 + NADH + H+ <=> D-erythro-3-Methylmalate + NAD+ (R00994, EC 1.1.1.85). Catalysed by 3-isopropylmalate dehydrogenase: leuB.

[Further reactions]
- L-Aspartate => 4-Phospho-L-aspartate. ATP + L-Aspartate <=> ADP + 4-Phospho-L-aspartate (R00480, EC 2.7.2.4). Catalysed by aspartate kinase: DPRO_0841.
- 4-Phospho-L-aspartate => L-Aspartate 4-semialdehyde. L-Aspartate 4-semialdehyde + Orthophosphate + NADP+ <=> 4-Phospho-L-aspartate + NADPH + H+ (R02291, EC 1.2.1.11). Catalysed by aspartate-semialdehyde dehydrogenase: asd (DPRO_0158).
- Links 2-Oxoglutarate + L-Phenylalanine and L-Glutamate + Phenylpyruvate. L-Phenylalanine + 2-Oxoglutarate <=> Phenylpyruvate + L-Glutamate (R00694, EC 2.6.1.1). Catalysed by aspartate aminotransferase: aspC (DPRO_1557); aspartate aminotransferase: yhdR (DPRO_2629).
- Links 2-Oxoglutarate + L-Tyrosine and L-Glutamate + 3-(4-Hydroxyphenyl)pyruvate. L-Tyrosine + 2-Oxoglutarate <=> 3-(4-Hydroxyphenyl)pyruvate + L-Glutamate (R00734, EC 2.6.1.1). Catalysed by aspartate aminotransferase: aspC; aspartate aminotransferase: yhdR.
- 2-Oxoglutarate => Succinyl-CoA. 2 Reduced ferredoxin + Succinyl-CoA + CO2 + 2 H+ <=> 2 Oxidized ferredoxin + 2-Oxoglutarate + CoA (R01197, EC 1.2.7.11, 1.2.7.3). Catalysed by 2-oxoglutarate/2-oxoacid ferredoxin oxidoreductase subunit alpha: DPRO_0291, korA, vorB; 2-oxoglutarate/2-oxoacid ferredoxin oxidoreductase subunit beta: DPRO_0292, korB, DPRO_1937; 2-oxoglutarate ferredoxin oxidoreductase subunit delta: DPRO_1939; 2-oxoglutarate ferredoxin oxidoreductase subunit gamma: korC (DPRO_1065), DPRO_1936.
- 2-Oxoglutarate => Succinyl-CoA. 2-Oxoglutarate + CoA + NAD+ <=> Succinyl-CoA + CO2 + NADH + H+ (R08549, EC 1.2.1.105). Catalysed by dihydrolipoyl dehydrogenase: DPRO_0765.
- 2-Oxoadipate => Glutaryl-CoA. 2-Oxoadipate + CoA + NAD+ <=> Glutaryl-CoA + CO2 + NADH + H+ (R01933, EC 1.2.1.-). Catalysed by dihydrolipoyl dehydrogenase: DPRO_0765.
- 2-Oxoadipate <=> L-2-Aminoadipate. L-2-Aminoadipate + 2-Oxoglutarate <=> 2-Oxoadipate + L-Glutamate (R01939, EC 2.6.1.39). Catalysed by 2-aminoadipate transaminase: DPRO_0029.
- (S)-2-Acetolactate => (R)-Acetoin. (S)-2-Acetolactate <=> (R)-Acetoin + CO2 (R02948, EC 4.1.1.5). Catalysed by acetolactate decarboxylase: DPRO_1546.
- 3-Methyl-2-oxobutanoic acid => 2-Methylpropanoyl-CoA. 3-Methyl-2-oxobutanoic acid + CoA + NAD+ <=> 2-Methylpropanoyl-CoA + CO2 + NADH + H+ (R01210, EC 1.2.1.25). Catalysed by dihydrolipoyl dehydrogenase: DPRO_0765.
- 2-Oxobutanoate <=> (S)-2-Aminobutanoate. (S)-2-Aminobutanoate + 2-Oxoglutarate <=> 2-Oxobutanoate + L-Glutamate (R10991, EC 2.6.1.42). Catalysed by branched-chain amino acid aminotransferase: DPRO_0159, ilvE.
- (S)-3-Methyl-2-oxopentanoic acid => (S)-2-Methylbutanoyl-CoA. (S)-3-Methyl-2-oxopentanoic acid + CoA + NAD+ <=> (S)-2-Methylbutanoyl-CoA + CO2 + NADH + H+ (R03171, EC 1.2.1.25). Catalysed by dihydrolipoyl dehydrogenase: DPRO_0765.
- Oxaloacetate <=> L-Aspartate. L-Aspartate + 2-Oxoglutarate <=> Oxaloacetate + L-Glutamate (R00355, EC 2.6.1.1). Catalysed by aspartate aminotransferase: aspC; aspartate aminotransferase: yhdR.
- alpha-Isopropylmalate => (2R,3S)-3-Isopropylmalate. (2R,3S)-3-Isopropylmalate <=> alpha-Isopropylmalate (R10170, EC 4.2.1.33). Catalysed by 3-isopropylmalate/(R)-2-methylmalate dehydratase large subunit: leuC; 3-isopropylmalate/(R)-2-methylmalate dehydratase small subunit: leuD.
- (2R,3S)-3-Isopropylmalate => 4-Methyl-2-oxopentanoate. (2R,3S)-3-Isopropylmalate + NAD+ <=> 4-Methyl-2-oxopentanoate + CO2 + NADH + H+ (R10052, EC 1.1.1.85). Catalysed by 3-isopropylmalate dehydrogenase: leuB.
- 4-Methyl-2-oxopentanoate <=> L-Leucine. L-Leucine + 2-Oxoglutarate <=> 4-Methyl-2-oxopentanoate + L-Glutamate (R01090, EC 2.6.1.42). Catalysed by branched-chain amino acid aminotransferase: DPRO_0159, ilvE.
- 4-Methyl-2-oxopentanoate => 3-Methylbutanoyl-CoA. 4-Methyl-2-oxopentanoate + CoA + NAD+ <=> 3-Methylbutanoyl-CoA + CO2 + NADH + H+ (R01651, EC 1.2.1.25). Catalysed by dihydrolipoyl dehydrogenase: DPRO_0765.
- L-Alanine <=> Pyruvate. L-Alanine + Glyoxylate <=> Pyruvate + Glycine (R00369, EC 2.6.1.-). Catalysed by 2-aminoadipate transaminase: DPRO_0029.
- 2-(2'-Methylthio)ethylmalic acid <=> 3-(2'-Methylthio)ethylmalic acid (R08620, EC 4.2.1.170). Catalysed by 3-isopropylmalate/(R)-2-methylmalate dehydratase large subunit: leuC.
- Links 2-Oxo-5-methylthiopentanoic acid and Homomethionine. 2-Oxo-5-methylthiopentanoic acid + L-Amino acid <=> Homomethionine + 2-Oxo acid (R08622, EC 2.6.1.-). Catalysed by branched-chain amino acid aminotransferase: DPRO_0159, ilvE.
- 2-(3'-Methylthio)propylmalic acid <=> 3-(3'-Methylthio)propylmalic acid (R08624, EC 4.2.1.170). Catalysed by 3-isopropylmalate/(R)-2-methylmalate dehydratase large subunit: leuC.
- Links 2-Oxo-6-methylthiohexanoic acid and Dihomomethionine. 2-Oxo-6-methylthiohexanoic acid + L-Amino acid <=> Dihomomethionine + 2-Oxo acid (R08626, EC 2.6.1.-). Catalysed by branched-chain amino acid aminotransferase: DPRO_0159, ilvE.
- 2-(4'-Methylthio)butylmalic acid <=> 3-(4'-Methylthio)butylmalic acid (R08628, EC 4.2.1.170). Catalysed by 3-isopropylmalate/(R)-2-methylmalate dehydratase large subunit: leuC.
- 2-(5'-Methylthio)pentylmalic acid <=> 3-(5'-Methylthio)pentylmalic acid (R08634, EC 4.2.1.170). Catalysed by 3-isopropylmalate/(R)-2-methylmalate dehydratase large subunit: leuC.
- 2-(6'-Methylthio)hexylmalic acid <=> 3-(6'-Methylthio)hexylmalic acid (R08641, EC 4.2.1.170). Catalysed by 3-isopropylmalate/(R)-2-methylmalate dehydratase large subunit: leuC.
- 2-(7'-Methylthio)heptylmalic acid <=> 3-(7'-Methylthio)heptylmalic acid (R08645, EC 4.2.1.170). Catalysed by 3-isopropylmalate/(R)-2-methylmalate dehydratase large subunit: leuC.

Name of this pathway: 2-Oxocarboxylic acid metabolism - Pseudodesulfovibrio profundus
KEGG pathway pprf01210
Class: Pathway map

[Modules complete in this genome]
- Valine/isoleucine biosynthesis, pyruvate => valine / 2-oxobutanoate => isoleucine (M00019)
- Ornithine biosynthesis, glutamate => ornithine (M00028)
- Citrate cycle, first carbon oxidation, oxaloacetate => 2-oxoglutarate (M00010)
- Leucine biosynthesis, 2-oxoisovalerate => 2-oxoisocaproate (M00432)
- Pyruvate oxidation, pyruvate => acetyl-CoA (M00307)
